A KEGG organism pathway
Organism: Xanthomonas campestris pv. campestris B100 (Prokaryotes > Bacteria > other Gammaproteobacteria > Xanthomonas)
The steps and any description are KEGG's general ones. This genome's genes are matched to them by orthology.

Reactions
* 2-Oxo-2,3-dihydrofuran-5-acetate => 3-Oxoadipate. 2-Oxo-2,3-dihydrofuran-5-acetate + H2O <=> 3-Oxoadipate (R02991, EC 3.1.1.24). Catalysed by 3-oxoadipate enol-lactonase: pcaD (xcc-b100_0396).
* 2-Hydroxy-2,4-pentadienoate => 4-Hydroxy-2-oxopentanoate. 2-Hydroxy-2,4-pentadienoate + H2O <=> 4-Hydroxy-2-oxopentanoate (R02601, EC 4.2.1.80). Catalysed by 2-keto-4-pentenoate hydratase: mhpD (xcc-b100_0162).
* 3-Oxoadipyl-CoA => Succinyl-CoA + Acetyl-CoA. Succinyl-CoA + Acetyl-CoA <=> CoA + 3-Oxoadipyl-CoA (R00829, EC 2.3.1.16, 2.3.1.174). Catalysed by acetyl-CoA acyltransferase: fadA2 (xcc-b100_2277); 3-oxoadipyl-CoA thiolase: pcaF (xcc-b100_0392).
* 3,4-Dihydroxybenzoate => 3-Carboxy-cis,cis-muconate. 3,4-Dihydroxybenzoate + Oxygen <=> 3-Carboxy-cis,cis-muconate (R01631, EC 1.13.11.3). Catalysed by protocatechuate 3,4-dioxygenase, alpha subunit: pcaG (xcc-b100_0394); protocatechuate 3,4-dioxygenase, beta subunit: pcaH (xcc-b100_0393).
* 3-Carboxy-cis,cis-muconate => 2-Carboxy-2,5-dihydro-5-oxofuran-2-acetate. 2-Carboxy-2,5-dihydro-5-oxofuran-2-acetate <=> 3-Carboxy-cis,cis-muconate (R03307, EC 5.5.1.2). Catalysed by 3-carboxy-cis,cis-muconate cycloisomerase: pcaB (xcc-b100_0395).
* 2-Carboxy-2,5-dihydro-5-oxofuran-2-acetate <=> 2-Oxo-2,3-dihydrofuran-5-acetate. 2-Carboxy-2,5-dihydro-5-oxofuran-2-acetate <=> 2-Oxo-2,3-dihydrofuran-5-acetate + CO2 (R03470, EC 4.1.1.44). Catalysed by 4-carboxymuconolactone decarboxylase: pcaC (xcc-b100_0397).
* Parapyruvate => Pyruvate. Parapyruvate <=> 2 Pyruvate (R00008, EC 4.1.3.17). Catalysed by 4-hydroxy-4-methyl-2-oxoglutarate aldolase: xcc-b100_4223.
* 4-Hydroxybenzoate <=> 3,4-Dihydroxybenzoate. 4-Hydroxybenzoate + Oxygen + NADPH + H+ <=> 3,4-Dihydroxybenzoate + NADP+ + H2O (R01298, EC 1.14.13.2). Catalysed by p-hydroxybenzoate 3-monooxygenase: xcc-b100_0382.
* 3-Hydroxypimeloyl-CoA => 3-Oxopimeloyl-CoA. 3-Hydroxypimeloyl-CoA + NAD+ <=> 3-Oxopimeloyl-CoA + NADH + H+ (R05305, EC 1.1.1.35). Catalysed by 3-hydroxyacyl-CoA dehydrogenase / enoyl-CoA hydratase / 3-hydroxybutyryl-CoA epimerase: fadB3 (xcc-b100_3037); 3-hydroxyacyl-CoA dehydrogenase: fadB2 (xcc-b100_2278).
* 3-Oxopimeloyl-CoA => Glutaryl-CoA. 3-Oxopimeloyl-CoA + CoA <=> Glutaryl-CoA + Acetyl-CoA (R05586, EC 2.3.1.16). Catalysed by acetyl-CoA acyltransferase: fadA2.
* Glutaryl-CoA => Crotonoyl-CoA. Glutaryl-CoA + Electron-transferring flavoprotein <=> Crotonoyl-CoA + Reduced electron-transferring flavoprotein + CO2 (R02488, EC 1.3.8.6). Catalysed by glutaryl-CoA dehydrogenase: gcdH (xcc-b100_2869).
* Crotonoyl-CoA => (S)-3-Hydroxybutanoyl-CoA. (S)-3-Hydroxybutanoyl-CoA <=> Crotonoyl-CoA + H2O (R03026, EC 4.2.1.17). Catalysed by 3-hydroxyacyl-CoA dehydrogenase / enoyl-CoA hydratase / 3-hydroxybutyryl-CoA epimerase: fadB3.
* Acetoacetyl-CoA => Acetyl-CoA. 2 Acetyl-CoA <=> CoA + Acetoacetyl-CoA (R00238, EC 2.3.1.16, 2.3.1.9). Catalysed by acetyl-CoA C-acetyltransferase: fadA1 (xcc-b100_0215), fadA3 (xcc-b100_3005); acetyl-CoA acyltransferase: fadA2.
* (1E)-4-Oxobut-1-ene-1,2,4-tricarboxylate => 4-Carboxy-4-hydroxy-2-oxoadipate. 4-Carboxy-4-hydroxy-2-oxoadipate <=> (1E)-4-Oxobut-1-ene-1,2,4-tricarboxylate + H2O (R04478, EC 4.2.1.83). Catalysed by 4-oxalmesaconate hydratase: xcc-b100_4227.
* 4-Carboxy-4-hydroxy-2-oxoadipate <=> Oxaloacetate + Pyruvate (R00350, EC 4.1.3.17). Catalysed by 4-hydroxy-4-methyl-2-oxoglutarate aldolase: xcc-b100_4223.
* (1E)-4-Oxobut-1-ene-1,2,4-tricarboxylate <=> (1E,3E)-4-Hydroxybuta-1,3-diene-1,2,4-tricarboxylate (R07839, EC 5.3.2.8). Catalysed by 4-oxalomesaconate tautomerase: xcc-b100_4224.

The pathway described above: Benzoate degradation - Xanthomonas campestris pv. campestris B100
KEGG pathway xca00362
Class: Metabolism > Xenobiotics biodegradation and metabolism
